The Consensus Genome-Scale Metabolic Model of Yeast (hongzhonglu/digital_cell_course): Glutathione metabolism
Organism: Saccharomyces cerevisiae S288C
11 reactions and 18 genes.

1. glutathione peroxidase, mitochondria
   2 glutathione + hydrogen peroxide -> glutathione disulfide + 2 H2O  (mitochondrion)
   Genes: GRX5
   Evidence: PMID 12138088
   KEGG R00274; MetaNetX MNXR100446
   Note: rxnDirection curated (PR #227)

2. hydrogen peroxide reductase (thioredoxin), EC 1.11.1.15
   H+ + hydrogen peroxide + TRX1 -> 2 H2O + TRX1 disulphide  (peroxisome)
   Genes: (TRX2 and AHP1) or (TRX1 and AHP1)
   Evidence: PMID 14640681
   MetaNetX MNXR104815
   Note: MetaNetX ID curated (PR #220) | model.S(608,437) curated (PR #222)

3. thioredoxin, EC 1.11.1.15
   H+ + hydrogen peroxide + TRX1 -> 2 H2O + TRX1 disulphide  (nucleus)
   Genes: (TRX2 and DOT5) or (DOT5 and TRX1)
   Evidence: PMID 12730197
   MetaNetX MNXR104815
   Note: MetaNetX ID curated (PR #220) | model.S(607,795) curated (PR #222)

4. thioredoxin reductase (NADPH), EC 1.8.1.9
   NADPH + TRX1 disulphide -> NADP(+) + TRX1  (cytoplasm)
   Genes: (TRR1 and TRX2) or (TRR1 and TRX1) or TRR1
   KEGG R02016; MetaNetX MNXR104766
   Note: alternative MetaNetX ID MNXR137353 (PR #220) | model.S(601,796) curated (PR #222)

5. Cys-Gly metallodipeptidase DUG1 (EC 3.4.13.-) (Deficient in utilization of glutathione protein 1) (GSH degradosomal complex subunit DUG1)
   H2O + R-S-Cysteinylglycine <-> L-glycine + S-Substituted L-cysteine  (cytoplasm)
   Genes: DUG1
   KEGG R04951; MetaNetX MNXR109244
   Note: added after new annotation (PR #142)

6. glutathione synthetase, EC 6.3.2.3
   ATP + L-gamma-glutamyl-L-cysteine + L-glycine -> ADP + glutathione + H+ + phosphate  (cytoplasm)
   Genes: GSH2
   KEGG R00497; MetaNetX MNXR100450

7. glutathione peridoxase, EC 1.11.1.15, 1.11.1.9
   2 glutathione + hydrogen peroxide -> glutathione disulfide + 2 H2O  (cytoplasm)
   Genes: URE2 or GPX2 or GRX1 or GRX2 or HYR1 or GPX1
   KEGG R00274; MetaNetX MNXR100446
   Note: rxnDirection curated (PR #227)

8. Glutathione-specific gamma-glutamylcyclotransferase (Gamma-GCG) (EC 4.3.2.-)
   glutathione -> L-cysteinylglycine + 5-oxo-L-proline  (cytoplasm)
   Genes: GCG1
   KEGG R11861
   Note: added after new annotation (PR #142)

9. L-cysteinylglycine dipeptidase, EC 3.4.13.-
   H2O + L-cysteinylglycine <-> L-cysteine + L-glycine  (cytoplasm)
   Genes: DUG1
   KEGG R00899; MetaNetX MNXR95828
   Note: added after new annotation (PR #142)

10. gamma-glutamylcysteine synthetase, EC 6.3.2.2
   ATP + L-cysteine + L-glutamate -> ADP + H+ + L-gamma-glutamyl-L-cysteine + phosphate  (cytoplasm)
   Genes: GSH1
   KEGG R00894; MetaNetX MNXR100074

11. S-adenosylmethioninamine:cadaverine 3-aminopropyltransferase, EC 2.5.1.16
   S-adenosylmethioninamine + cadaverine -> 5'-S-methyl-5'-thioadenosine + H+ + aminopropylcadaverine  (cytoplasm)
   Genes: SPE3 or SPE4
   KEGG R08359
   Note: New rxns from databases curation (PR #304)